Arginine and proline metabolism in Levilactobacillus brevis ATCC 367
Subsystem of Lactobacillus brevis ATCC 367 (princebaban11-AxcGod/Cognibiota_Insilico), a genome-scale metabolic model of Levilactobacillus brevis ATCC 367. It holds 10 reactions and 11 genes.
The model file names no subsystems; reactions are grouped by the subsystem or pathway that their identifiers have in BiGG, VMH, KEGG or MetaCyc, so a group may be only a fragment of its pathway.

1. Agmantine deiminase
   Agmatinium(2+) + H2O → N-Carbamoylputrescine + Ammonium  (cytosol)
   Genes: 387344.13.peg.2100 and 387344.13.peg.2102

2. Carbamoyl-Phosphate Synthase (Glutamine-Hydrolysing), EC 6.3.5.5
   2 ATP-energy + L-glutamine + H2O + Bicarbonate → 2 ADP + Carbamoyl phosphate + L-glutamate + 2 H+ + phosphate  (cytosol)
   Genes: 387344.15.peg.

3. Ornithine carbamoyltransferase, EC 2.1.3.3
   Carbamoyl phosphate + L-Ornithine ⇌ L-citrulline + H+ + phosphate  (cytosol)
   Genes: 387344.13.peg.1921

4. L-Erythro-4-Hydroxyglutamate:2-Oxoglutarate Aminotransferase, EC 2.6.1.23
   2-Oxoglutarate + Erythro-4-hydroxy-L-glutamate(1-) → 4-hydroxy-2-oxoglutarate(2-) + L-glutamate  (cytosol)
   Genes: 387344.13.peg.1919 or 387344.13.peg.822

5. L-Glutamate 5-Semialdehyde Dehydratase (Spontaneous)
   L-Glutamate 5-semialdehyde → 1-Pyrroline-5-carboxylate + H+ + H2O  (cytosol)

6. L-ProlineNADP+ 5-oxidoreductase
   NADP+ + L-proline ⇌ 1-Pyrroline-5-carboxylate + 2 H+ + NADPH  (cytosol)
   Genes: 387344.13.peg.519

7. L-ProlineNAD+ 5-Oxidoreductase, EC 1.5.1.2, 1.5.99.8
   NAD+ + L-proline → 1-Pyrroline-5-carboxylate + 2 H+ + NADH  (cytosol)
   Genes: 387344.13.peg.519

8. Arginine deiminase
   L-arginine + H2O → L-citrulline + Ammonium  (cytosol)
   Genes: 387344.13.peg.1922

9. Methylthioadenosine nucleosidase, EC 3.2.2.16, 3.2.2.9
   5-Methylthioadenosine + H2O → 5-Methylthio-D-ribose + Adenine  (cytosol)
   Genes: 387344.13.peg.1364

10. Carbamate kinase
   ATP-energy + CO2 + Ammonium → ADP + Carbamoyl phosphate + 2 H+  (cytosol)
   Genes: 387344.13.peg.1918 or 387344.13.peg.2101